A KEGG organism pathway
Organism: Actinomyces sp. oral taxon 414 (Prokaryotes > Bacteria > Actinomycetota > Actinomyces)
The steps and any description are KEGG's general ones. This genome's genes are matched to them by orthology.

Reaction sequence 1:
1) ADP => dADP. dADP + Thioredoxin disulfide + H2O <=> Thioredoxin + ADP (R02017, EC 1.17.4.1). Catalysed by ribonucleoside-diphosphate reductase alpha chain: AM609_13535; ribonucleoside-diphosphate reductase beta chain: AM609_13475.
2) dADP <=> dATP. ATP + dADP <=> ADP + dATP (R01137, EC 2.7.4.6). Catalysed by nucleoside-diphosphate kinase: AM609_08280.
3) New starting compound: GDP => dGDP. dGDP + Thioredoxin disulfide + H2O <=> GDP + Thioredoxin (R02019, EC 1.17.4.1). Catalysed by ribonucleoside-diphosphate reductase alpha chain: AM609_13535; ribonucleoside-diphosphate reductase beta chain: AM609_13475.
4) dGDP <=> dGTP. ATP + dGDP <=> ADP + dGTP (R01857, EC 2.7.4.6). Catalysed by nucleoside-diphosphate kinase: AM609_08280.
5) New starting compound: CDP => dCDP. dCDP + Thioredoxin disulfide + H2O <=> Thioredoxin + CDP (R02024, EC 1.17.4.1). Catalysed by ribonucleoside-diphosphate reductase alpha chain: AM609_13535; ribonucleoside-diphosphate reductase beta chain: AM609_13475.
6) dCDP <=> dCTP. ATP + dCDP <=> ADP + dCTP (R02326, EC 2.7.4.6). Catalysed by nucleoside-diphosphate kinase: AM609_08280.
7) New starting compound: UDP <=> dUDP. dUDP + Thioredoxin disulfide + H2O <=> Thioredoxin + UDP (R02018, EC 1.17.4.1). Catalysed by ribonucleoside-diphosphate reductase alpha chain: AM609_13535; ribonucleoside-diphosphate reductase beta chain: AM609_13475.
8) dUDP <=> dUTP. ATP + dUDP <=> ADP + dUTP (R02331, EC 2.7.4.6). Catalysed by nucleoside-diphosphate kinase: AM609_08280.

Reaction sequence 2:
1) IMP => Xanthosine 5'-phosphate. IMP + NAD+ + H2O <=> Xanthosine 5'-phosphate + NADH + H+ (R01130, EC 1.1.1.205). Catalysed by IMP dehydrogenase: AM609_02260, AM609_02275.
2) Xanthosine 5'-phosphate => GMP. ATP + Xanthosine 5'-phosphate + Ammonia <=> AMP + Diphosphate + GMP (R01230, EC 6.3.5.2). Catalysed by GMP synthase (glutamine-hydrolysing): guaA (AM609_02325), AM609_14850, AM609_14865. Alternatively: ATP + Xanthosine 5'-phosphate + L-Glutamine + H2O <=> AMP + Diphosphate + GMP + L-Glutamate (R01231, EC 6.3.5.2). Catalysed by GMP synthase (glutamine-hydrolysing): guaA, AM609_14850, AM609_14865.
3) GMP <=> GDP. ATP + GMP <=> ADP + GDP (R00332, EC 2.7.4.8). Catalysed by guanylate kinase: AM609_06865.
4) GDP <=> GTP. ATP + GDP <=> ADP + GTP (R00330, EC 2.7.4.6). Catalysed by nucleoside-diphosphate kinase: AM609_08280.

Reaction sequence 3:
1) IMP => N6-(1,2-Dicarboxyethyl)-AMP. GTP + IMP + L-Aspartate <=> GDP + Orthophosphate + N6-(1,2-Dicarboxyethyl)-AMP (R01135, EC 6.3.4.4). Catalysed by adenylosuccinate synthase: AM609_00990.
2) N6-(1,2-Dicarboxyethyl)-AMP => AMP. N6-(1,2-Dicarboxyethyl)-AMP <=> Fumarate + AMP (R01083, EC 4.3.2.2). Catalysed by adenylosuccinate lyase: AM609_13410.
3) AMP <=> ADP. ATP + AMP <=> 2 ADP (R00127, EC 2.7.4.3). Catalysed by adenylate kinase: AM609_02080.
4) ADP <=> ATP. ATP + NDP <=> ADP + Nucleoside triphosphate (R00331, EC 2.7.4.6). Catalysed by nucleoside-diphosphate kinase: AM609_08280.

Reaction sequence 4 (genes listed for only part of it):
1) UDP <=> dUDP. Reaction R02018 (AM609_13535, AM609_13475), as in step 7 of reaction sequence 1.
2) dUDP <=> dUTP. Reaction R02331 (AM609_08280), as in step 8 of reaction sequence 1.
3) dUTP => dUMP. Reaction R02100. No gene is listed for this step.
4) dUMP => dTMP. dUMP + 5,10-Methylenetetrahydrofolate <=> Dihydrofolate + dTMP (R02101, EC 2.1.1.45). Catalysed by thymidylate synthase: AM609_08795.
5) dTMP => dTDP. ATP + dTMP <=> ADP + dTDP (R02094, EC 2.7.4.9). Catalysed by dTMP kinase: AM609_15240.
6) dTDP <=> dTTP. ATP + dTDP <=> ADP + dTTP (R02093, EC 2.7.4.6). Catalysed by nucleoside-diphosphate kinase: AM609_08280.

Reaction sequence 5 (genes listed for only part of it):
1) AMP => IMP. Reaction R00181. No gene is listed for this step.
2) IMP => Inosine. IMP + H2O <=> Inosine + Orthophosphate (R01126, EC 3.1.3.5). Catalysed by 5'-nucleotidase: AM609_08370.
3) From the substrate of step 1: AMP => Adenosine. AMP + H2O <=> Adenosine + Orthophosphate (R00183, EC 3.1.3.5). Catalysed by 5'-nucleotidase: AM609_08370.
4) Adenosine => Inosine. Adenosine + H2O <=> Inosine + Ammonia (R01560, EC 3.5.4.4). Catalysed by adenosine deaminase: AM609_01715; purine-nucleoside/S-methyl-5'-thioadenosine phosphorylase / adenosine deaminase: AM609_03880.
5) Inosine <=> Hypoxanthine. Inosine + Orthophosphate <=> Hypoxanthine + alpha-D-Ribose 1-phosphate (R01863, EC 2.4.2.1). Catalysed by purine-nucleoside phosphorylase: AM609_08890, AM609_14870; purine-nucleoside phosphorylase: deoD (AM609_04970); purine-nucleoside/S-methyl-5'-thioadenosine phosphorylase / adenosine deaminase: AM609_03880.
6) Hypoxanthine => Xanthine. Reaction R01768 or R01769. No gene is listed for this step.
7) Xanthine => Urate. Reaction R02103 or R02107. No gene is listed for this step.

Reaction sequence 6 (genes listed for only part of it):
1) UMP <=> UDP. ATP + UMP <=> ADP + UDP (R00158, EC 2.7.4.22). Catalysed by uridylate kinase: pyrH (AM609_08070).
2) UDP <=> UTP. ATP + UDP <=> ADP + UTP (R00156, EC 2.7.4.6). Catalysed by nucleoside-diphosphate kinase: AM609_08280.
3) UTP => CTP. Reaction R00571 or R00573. No gene is listed for this step.
4) CTP <=> CDP. ATP + CDP <=> ADP + CTP (R00570, EC 2.7.4.6). Catalysed by nucleoside-diphosphate kinase: AM609_08280.

Reaction sequence 7 (genes listed for only part of it):
1) GMP => Guanosine. GMP + H2O <=> Guanosine + Orthophosphate (R01227, EC 3.1.3.5). Catalysed by 5'-nucleotidase: AM609_08370.
2) Guanosine <=> Guanine. Guanosine + Orthophosphate <=> Guanine + alpha-D-Ribose 1-phosphate (R02147, EC 2.4.2.1). Catalysed by purine-nucleoside phosphorylase: AM609_08890, AM609_14870; purine-nucleoside phosphorylase: deoD; purine-nucleoside/S-methyl-5'-thioadenosine phosphorylase / adenosine deaminase: AM609_03880.
3) Guanine => Xanthine. Reaction R01676. No gene is listed for this step.
4) Xanthine => Urate. Reaction R02103 or R02107. No gene is listed for this step.

Further reactions:
Adenine <=> AMP. AMP + Diphosphate <=> Adenine + 5-Phospho-alpha-D-ribose 1-diphosphate (R00190, EC 2.4.2.7). Catalysed by adenine phosphoribosyltransferase: AM609_07130.
Hypoxanthine => IMP. IMP + Diphosphate <=> Hypoxanthine + 5-Phospho-alpha-D-ribose 1-diphosphate (R01132, EC 2.4.2.8). Catalysed by hypoxanthine phosphoribosyltransferase: AM609_11595.
GMP => IMP. IMP + Ammonia + NADP+ <=> GMP + NADPH + H+ (R01134, EC 1.7.1.7). Catalysed by GMP reductase: AM609_14995.
dGTP => Deoxyguanosine. dGTP + H2O <=> Deoxyguanosine + Triphosphate (R01856, EC 3.1.5.1). Catalysed by dGTPase: AM609_07565.
dGMP => Deoxyguanosine. dGMP + H2O <=> Deoxyguanosine + Orthophosphate (R01968, EC 3.1.3.5). Catalysed by 5'-nucleotidase: AM609_08370.
Deoxyguanosine <=> Guanine. Deoxyguanosine + Orthophosphate <=> Guanine + 2-Deoxy-D-ribose 1-phosphate (R01969, EC 2.4.2.1). Catalysed by purine-nucleoside phosphorylase: AM609_08890, AM609_14870; purine-nucleoside phosphorylase: deoD.
Guanine => GMP. GMP + Diphosphate <=> Guanine + 5-Phospho-alpha-D-ribose 1-diphosphate (R01229, EC 2.4.2.8). Catalysed by hypoxanthine phosphoribosyltransferase: AM609_11595.
dGMP <=> dGDP. ATP + dGMP <=> ADP + dGDP (R02090, EC 2.7.4.8). Catalysed by guanylate kinase: AM609_06865.
Uracil => UMP. UMP + Diphosphate <=> Uracil + 5-Phospho-alpha-D-ribose 1-diphosphate (R00966, EC 2.4.2.9). Catalysed by uracil phosphoribosyltransferase: AM609_14745; pyrimidine operon attenuation protein / uracil phosphoribosyltransferase: AM609_06895.
UMP => Uridine. UMP + H2O <=> Uridine + Orthophosphate (R00963, EC 3.1.3.5). Catalysed by 5'-nucleotidase: AM609_08370.
CMP => Cytidine. CMP + H2O <=> Cytidine + Orthophosphate (R00511, EC 3.1.3.5). Catalysed by 5'-nucleotidase: AM609_08370.
dUMP => dUDP. ATP + dUMP <=> ADP + dUDP (R02098, EC 2.7.4.9). Catalysed by dTMP kinase: AM609_15240.
dUMP => Deoxyuridine. dUMP + H2O <=> Deoxyuridine + Orthophosphate (R02102, EC 3.1.3.5). Catalysed by 5'-nucleotidase: AM609_08370.
Deoxyuridine => dUMP. ATP + Deoxyuridine <=> ADP + dUMP (R02099, EC 2.7.1.21). Catalysed by thymidine kinase: AM609_05730.
dCMP => Deoxycytidine. dCMP + H2O <=> Deoxycytidine + Orthophosphate (R01664, EC 3.1.3.5). Catalysed by 5'-nucleotidase: AM609_08370.
dCTP => dUTP. dCTP + H2O <=> dUTP + Ammonia (R02325, EC 3.5.4.13). Catalysed by dCTP deaminase: AM609_00870.
dTMP => Thymidine. dTMP + H2O <=> Thymidine + Orthophosphate (R01569, EC 3.1.3.5). Catalysed by 5'-nucleotidase: AM609_08370.
Thymidine => dTMP. ATP + Thymidine <=> ADP + dTMP (R01567, EC 2.7.1.21). Catalysed by thymidine kinase: AM609_05730.
Thymidine <=> Thymine. Thymidine + Orthophosphate <=> Thymine + 2-Deoxy-D-ribose 1-phosphate (R01570, EC 2.4.2.4). Catalysed by thymidine phosphorylase: AM609_02885.
dTTP => dTMP. dTTP + H2O <=> dTMP + Diphosphate (R11323, EC 3.6.1.-). Catalysed by nucleoside triphosphate pyrophosphatase: AM609_10290.
Adenosine <=> Adenine. Adenosine + Orthophosphate <=> Adenine + alpha-D-Ribose 1-phosphate (R01561, EC 2.4.2.1). Catalysed by purine-nucleoside phosphorylase: AM609_08890, AM609_14870; purine-nucleoside phosphorylase: deoD; purine-nucleoside/S-methyl-5'-thioadenosine phosphorylase / adenosine deaminase: AM609_03880.
Xanthine => Xanthosine 5'-phosphate. Xanthosine 5'-phosphate + Diphosphate <=> Xanthine + 5-Phospho-alpha-D-ribose 1-diphosphate (R02142, EC 2.4.2.8). Catalysed by hypoxanthine phosphoribosyltransferase: AM609_11595.
Xanthosine 5'-phosphate => Xanthosine. Xanthosine 5'-phosphate + H2O <=> Xanthosine + Orthophosphate (R02719, EC 3.1.3.5). Catalysed by 5'-nucleotidase: AM609_08370.
Xanthosine <=> Xanthine. Xanthosine + Orthophosphate <=> Xanthine + alpha-D-Ribose 1-phosphate (R02297, EC 2.4.2.1). Catalysed by purine-nucleoside phosphorylase: AM609_08890, AM609_14870; purine-nucleoside phosphorylase: deoD.
ATP => dATP. ATP + Formate <=> dATP + CO2 + H2O (R11634, EC 1.1.98.6). Catalysed by ribonucleoside-triphosphate reductase (formate): AM609_12495.
GTP => dGTP. GTP + Formate <=> dGTP + CO2 + H2O (R11633, EC 1.1.98.6). Catalysed by ribonucleoside-triphosphate reductase (formate): AM609_12495.
UTP => UMP. UTP + H2O <=> UMP + Diphosphate (R00662, EC 3.6.1.-). Catalysed by nucleoside triphosphate pyrophosphatase: AM609_10290.
UTP => dUTP. UTP + Formate <=> dUTP + CO2 + H2O (R11635, EC 1.1.98.6). Catalysed by ribonucleoside-triphosphate reductase (formate): AM609_12495.
CTP => CMP. CTP + H2O <=> CMP + Diphosphate (R00515, EC 3.6.1.-). Catalysed by nucleoside triphosphate pyrophosphatase: AM609_10290.
CTP => dCTP. CTP + Formate <=> dCTP + CO2 + H2O (R11636, EC 1.1.98.6). Catalysed by ribonucleoside-triphosphate reductase (formate): AM609_12495.
XTP => Xanthosine 5'-phosphate. XTP + H2O <=> Xanthosine 5'-phosphate + Diphosphate (R02720, EC 3.6.1.66). Catalysed by XTP/dITP diphosphohydrolase: AM609_07985.
dIDP <=> dITP. ATP + dIDP <=> ADP + dITP (R03530, EC 2.7.4.6). Catalysed by nucleoside-diphosphate kinase: AM609_08280.
dITP => 2'-Deoxyinosine 5'-phosphate. dITP + H2O <=> 2'-Deoxyinosine 5'-phosphate + Diphosphate (R03531, EC 3.6.1.66). Catalysed by XTP/dITP diphosphohydrolase: AM609_07985.
2'-Deoxyinosine 5'-phosphate => Deoxyinosine. 2'-Deoxyinosine 5'-phosphate + H2O <=> Deoxyinosine + Orthophosphate (R12958, EC 3.1.3.5). Catalysed by 5'-nucleotidase: AM609_08370.
Deoxyinosine <=> Hypoxanthine. Deoxyinosine + Orthophosphate <=> Hypoxanthine + 2-Deoxy-D-ribose 1-phosphate (R02748, EC 2.4.2.1). Catalysed by purine-nucleoside phosphorylase: AM609_08890, AM609_14870; purine-nucleoside phosphorylase: deoD.
IDP <=> ITP. ATP + IDP <=> ADP + ITP (R00722, EC 2.7.4.6). Catalysed by nucleoside-diphosphate kinase: AM609_08280.
dAMP <=> dADP. ATP + dAMP <=> ADP + dADP (R01547, EC 2.7.4.3). Catalysed by adenylate kinase: AM609_02080.
dAMP => Deoxyadenosine. dAMP + H2O <=> Deoxyadenosine + Orthophosphate (R02088, EC 3.1.3.5). Catalysed by 5'-nucleotidase: AM609_08370.
Deoxyadenosine => Deoxyinosine. Deoxyadenosine + H2O <=> Deoxyinosine + Ammonia (R02556, EC 3.5.4.4). Catalysed by adenosine deaminase: AM609_01715.
Deoxyadenosine <=> Adenine. Deoxyadenosine + Orthophosphate <=> Adenine + 2-Deoxy-D-ribose 1-phosphate (R02557, EC 2.4.2.1). Catalysed by purine-nucleoside phosphorylase: AM609_08890, AM609_14870; purine-nucleoside phosphorylase: deoD.

This pathway is Nucleotide metabolism - Actinomyces sp. oral taxon 414.
KEGG pathway acq01232
Class: Pathway map

Modules complete in this genome:
Adenine ribonucleotide biosynthesis, IMP => ADP,ATP (M00049)
Guanine ribonucleotide biosynthesis, IMP => GDP,GTP (M00050)
Deoxyribonucleotide biosynthesis, ADP/GDP/CDP/UDP => dATP/dGTP/dCTP/dUTP (M00053)
